One subsystem of Pantoea_sp_3_5_1 (RamanLab/Metabolic-Modelling-of-the-ISS-Microbiome), a genome-scale metabolic model of Pantoea sp. 3.5.1: 14 reactions and 7 genes.
The model file names no subsystems; reactions are grouped by the subsystem or pathway that their identifiers have in BiGG, VMH, KEGG or MetaCyc, so a group may be only a fragment of its pathway.

reaction | equation | compartment | EC | gene rule | PMID
glycine transport in/out via proton symport | Glycine [extracellular space] + H+ [extracellular space] <-> Glycine [cytosol] + H+ [cytosol] | several | 2.A.3.1.- | EP46_07485 | -
NMN permease | Nicotinamide ribonucleotide [extracellular space] <-> Nicotinamide ribonucleotide [cytosol] | several | - | EP46_08735 | -
D-serine transport via proton symport | H+ [extracellular space] + D-Serine [extracellular space] <-> H+ [cytosol] + D-Serine [cytosol] | several | 2.A.3.1.- | EP46_07485 | -
Thiamine transporter | H+ [extracellular space] + Thiamin [extracellular space] <-> H+ [cytosol] + Thiamin [cytosol] | several | - | EP46_10545 and EP46_02850 | -
L-lactate reversible transport via proton symport | H+ [extracellular space] + L-Lactate [extracellular space] <-> H+ [cytosol] + L-Lactate [cytosol] | several | - | EP46_10265 | -
Hypoxanthine ion-coupled transport | H+ [extracellular space] + HYXN [extracellular space] <-> H+ [cytosol] + HYXN [cytosol] | several | - | EP46_02965 | -
O2 transport via diffusion | O2 [extracellular space] <-> O2 [cytosol] | several | - | - | -
choline transport via proton symport | H+ [extracellular space] + Choline [extracellular space] <-> H+ [cytosol] + Choline [cytosol] | several | - | EP46_03800 | -
CO2 transporter via diffusion | CO2 [extracellular space] <-> CO2 [cytosol] | several | - | - | -
cytidine transport in via sodium symport | Na+ [extracellular space] + Cytidine [extracellular space] -> Cytidine [cytosol] + Na+ [cytosol] | several | - | - | -
NADP transporter | NADP [extracellular space] -> NADP [cytosol] | several | - | - | -
PHEt6 | H+ [extracellular space] + L-Phenylalanine [extracellular space] -> H+ [cytosol] + L-Phenylalanine [cytosol] | several | 2.A.3.1.- | - | -
ATP-dependent permease AUS1 | Lanosterol [extracellular space] -> Lanosterol [cytosol] | several | - | - | -
S-adenosylmethionine permease SAM3 | H+ [extracellular space] + S-Adenosyl-L-methionine [extracellular space] -> H+ [cytosol] + S-Adenosyl-L-methionine [cytosol] | several | - | - | -

Subsystem: Transport, extracellular